A KEGG organism pathway
Organism: Xenorhabdus budapestensis (Prokaryotes > Bacteria > Enterobacteria > Xenorhabdus)
Projected from a reference pathway through KEGG orthologs, so not all of it need apply to this organism.

Reaction sequence 1
1) 3,4-Dihydroxyphenylacetate => 2-Hydroxy-5-carboxymethylmuconate semialdehyde. 3,4-Dihydroxyphenylacetate + Oxygen <=> 2-Hydroxy-5-carboxymethylmuconate semialdehyde (R03303, EC 1.13.11.15). Catalysed by 3,4-dihydroxyphenylacetate 2,3-dioxygenase: hpaD (HGO23_05365).
2) 2-Hydroxy-5-carboxymethylmuconate semialdehyde => 5-Carboxymethyl-2-hydroxymuconate. 2-Hydroxy-5-carboxymethylmuconate semialdehyde + NAD+ + H2O <=> 5-Carboxymethyl-2-hydroxymuconate + NADH + H+ (R04418, EC 1.2.1.60). Catalysed by 5-carboxymethyl-2-hydroxymuconic-semialdehyde dehydrogenase: hpaE (HGO23_05370).
3) 5-Carboxymethyl-2-hydroxymuconate <=> 5-Carboxy-2-oxohept-3-enedioate (R04379, EC 5.3.3.10). Catalysed by 5-carboxymethyl-2-hydroxymuconate isomerase: HGO23_05360.
4) 5-Carboxy-2-oxohept-3-enedioate => 2-Hydroxyhepta-2,4-dienedioate. 5-Carboxy-2-oxohept-3-enedioate <=> 2-Hydroxyhepta-2,4-dienedioate + CO2 (R04380, EC 4.1.1.68). Catalysed by 5-oxopent-3-ene-1,2,5-tricarboxylate decarboxylase / 2-hydroxyhepta-2,4-diene-1,7-dioate isomerase: HGO23_05375, HGO23_05380.
5) 2-Hydroxyhepta-2,4-dienedioate => 2-Oxohept-3-enedioate. 2-Oxohept-3-enedioate <=> 2-Hydroxyhepta-2,4-dienedioate (R04134, EC 5.3.3.-). Catalysed by 5-oxopent-3-ene-1,2,5-tricarboxylate decarboxylase / 2-hydroxyhepta-2,4-diene-1,7-dioate isomerase: HGO23_05375, HGO23_05380.

Further reactions
  2-Hydroxymuconate <=> gamma-Oxalocrotonate (R03966, EC 5.3.2.6). Catalysed by 4-oxalocrotonate tautomerase: HGO23_01160.
  2-Hydroxy-5-methyl-cis,cis-muconate <=> 2-Oxo-5-methyl-cis-muconate (R05389, EC 5.3.2.6). Catalysed by 4-oxalocrotonate tautomerase: HGO23_01160.
  2'-Aminobiphenyl-2,3-diol => 2-Hydroxy-6-oxo-(2'-aminophenyl)-hexa-2,4-dienoate. 2'-Aminobiphenyl-2,3-diol + Oxygen <=> 2-Hydroxy-6-oxo-(2'-aminophenyl)-hexa-2,4-dienoate (R05415, EC 1.13.11.-). Catalysed by 2'-aminobiphenyl-2,3-diol 1,2-dioxygenase, small subunit: HGO23_15785.
  Phenol => 4-Hydroxybenzoate. 4-Hydroxybenzoate <=> Phenol + CO2 (R01238, EC 4.1.1.61). Catalysed by flavin prenyltransferase: HGO23_07550.
  4-Hydroxyphenylacetate => 3,4-Dihydroxyphenylacetate. 4-Hydroxyphenylacetate + Oxygen + NADH + H+ <=> 3,4-Dihydroxyphenylacetate + NAD+ + H2O (R02698, EC 1.14.14.9). Catalysed by 4-hydroxyphenylacetate 3-monooxygenase: hpaB (HGO23_05330), HGO23_17980; flavin reductase (NADH): hpaC (HGO23_05325).
  1-Hydroxymethylnaphthalene => 1-Naphthaldehyde. 1-Hydroxymethylnaphthalene + NAD+ <=> 1-Naphthaldehyde + NADH + H+ (R06917, EC 1.1.1.1). Catalysed by S-(hydroxymethyl)glutathione dehydrogenase / alcohol dehydrogenase: HGO23_05485; alcohol dehydrogenase: yiaY (HGO23_12590).
  (2-Naphthyl)methanol => 2-Naphthaldehyde. (2-Naphthyl)methanol + NAD+ <=> 2-Naphthaldehyde + NADH + H+ (R06927, EC 1.1.1.1). Catalysed by S-(hydroxymethyl)glutathione dehydrogenase / alcohol dehydrogenase: HGO23_05485; alcohol dehydrogenase: yiaY.

Name of this pathway: Degradation of aromatic compounds - Xenorhabdus budapestensis
KEGG pathway xbu01220
Class: Pathway map

Microorganisms are known to be capable of degrading diverse chemical substances including man-made chemicals in the environment that are mostly aromatic compounds. This diagram illustrates combination patterns of reaction modules for biodegradation of aromatic compounds, consisting of three main types of ring dihydroxylation modules, followed by meta- or ortho-cleavage modules, together with an optional preprocessing module for converting methyl group to carboxyl group on the aromatic ring.

Modules complete in this genome
  Homoprotocatechuate degradation, homoprotocatechuate => 2-oxohept-3-enedioate (M00533)
